Nucleotides in an organism or community that the file does not name
Subsystem of SRR9221938.asm1 (Gibbons-Lab/2021_microbiome_course_data), a genome-scale metabolic model of an organism or community that the file does not name. It holds 5 reactions and 4 genes.
The model file names no subsystems; reactions are grouped by the subsystem or pathway that their identifiers have in BiGG, VMH, KEGG or MetaCyc, so a group may be only a fragment of its pathway.

1. Adenylate kinase (d form)
   DAMP + DATP <-> 2 DADP  (cytosol)
   Genes: k141_210_13

2. Adenylate kinase
   CMP + CTP <-> 2 CDP  (cytosol)
   Genes: k141_210_13

3. Adenylate kinase
   CTP + DCMP <-> CDP + DCDP  (cytosol)
   Genes: k141_210_13

4. Nucleoside-diphosphatase (dUDP), EC 3.6.1.23
   DUDP + H2O -> DUMP + H+ + Phosphate  (cytosol)
   Genes: k141_136_5 or k141_62_10

5. Sulfate adenylyltransferase, EC 2.7.7.4
   ATP + H+ + Sulfate -> Adenosine 5'-phosphosulfate + Diphosphate  (cytosol)
   Genes: k141_160_2

Genes: k141_210_13, k141_136_5, k141_62_10, k141_160_2